Histidine metabolism in an organism or community that the file does not name
Subsystem of S50_minglc_871_04-11-2021 (andreas-wagner-uzh/community-assembly-2022), a genome-scale metabolic model of an organism or community that the file does not name. It holds 4 reactions.
The model file names no subsystems; reactions are grouped by the subsystem or pathway that their identifiers have in BiGG, VMH, KEGG or MetaCyc, so a group may be only a fragment of its pathway.

- H2O + N-Carbamyl-L-glutamate -> CO2 + NH3 + L-Glutamate in the cytosol. rxn00188, no gene assigned.
- NAD + histd -> NADH + H+ + L-Histidinal in the cytosol. L-Histidinol:NAD+ oxidoreductase, no gene assigned.
- H2O + NAD + L-Histidinal -> NADH + H+ + L-Histidine in the cytosol. L-Histidinal:NAD+ oxidoreductase, no gene assigned.
- H2O + N-Formyl-L-glutamate -> L-Glutamate + for in the cytosol. N-Formyl-L-glutamate amidohydrolase, no gene assigned.